One subsystem of AGORA2 Streptococcus mutans TCI 152, a genome-scale metabolic model of Streptococcus mutans TCI 152, version 2.01: 4 reactions and 3 genes.

1. Dimethylallyltranstransferase, EC 2.5.1.1
   Dimethylallyl diphosphate + Isopentenyl diphosphate -> Geranyl diphosphate + Diphosphate  (cytosol)
   Genes: unknown genes and K7K_RS0102530

2. Geranyltranstransferase, EC 2.5.1.10
   Geranyl diphosphate + Isopentenyl diphosphate -> Farnesyl diphosphate + Diphosphate  (cytosol)
   Genes: (unknown gene and K7K_RS0102530 and unknown genes or K7K_RS0102530

3. Farnesyltranstransferase (Trans, Trans, Cis-Geranylgeranyl Diphosphate-Generating), EC 2.5.1.-
   Farnesyl diphosphate + Isopentenyl diphosphate -> Diphosphate + trans,trans,cis-Geranylgeranyl diphosphate  (cytosol)
   Genes: K7K_RS0107765

4. Squalene epoxidase (nad[c])
   H+ + NADH + O2 + squalene -> (S)-2,3-epoxysqualene + H2O + NAD+  (cytosol)
   Genes: WP_002265388.1

Genes: K7K_RS0102530, K7K_RS0107765, WP_002265388.1

Subsystem: Cholesterol metabolism